One subsystem of KBase model GCF_000092045.1, a genome-scale metabolic model of Rhizobium etli CFN 42: 22 reactions and 45 genes.
The model file names no subsystems; reactions are grouped by the subsystem or pathway that their identifiers have in BiGG, VMH, KEGG or MetaCyc, so a group may be only a fragment of its pathway.

reaction | equation | compartment | EC | gene rule | PMID
ATP:oxaloacetate carboxy-lyase (transphosphorylating;phosphoenolpyruvate-forming) | ATP + Oxaloacetate → ADP + CO2 + Phosphoenolpyruvate | cytosol | 4.1.1.49 | RHE_RS00190 | -
ATP:pyruvate 2-O-phosphotransferase | ATP + Pyruvate ⇌ ADP + Phosphoenolpyruvate + H+ | cytosol | 2.7.1.40 | RHE_RS18105 | -
2-phospho-D-glycerate hydro-lyase (phosphoenolpyruvate-forming) | 2-Phospho-D-glycerate ⇌ H2O + Phosphoenolpyruvate | cytosol | 4.2.1.11 | RHE_RS09860 | -
(S)-Lactate:NAD+ oxidoreductase | NAD + L-Lactate ⇌ NADH + Pyruvate + H+ | cytosol | 1.1.1.27 | RHE_RS09430 and RHE_RS16015 and RHE_RS02155 | -
pyruvate:thiamin diphosphate acetaldehydetransferase (decarboxylating) | Pyruvate + TPP + H+ → CO2 + 2-Hydroxyethyl-ThPP | cytosol | 1.2.4.1, 2.2.1.6, 4.1.1.1 | (RHE_RS14270 and RHE_RS28765 and RHE_RS14265) or (RHE_RS09870 and RHE_RS09875) | -
2-(alpha-Hydroxyethyl)thiamine diphosphate:lipoamide | Lipoamide + 2-Hydroxyethyl-ThPP ⇌ TPP + S-Acetyldihydrolipoamide | cytosol | 1.2.4.1 | RHE_RS09870 and RHE_RS09875 | -
acetyl-CoA:enzyme N6-(dihydrolipoyl)lysine S-acetyltransferase | Acetyl-CoA + Dihydrolipoamide ⇌ CoA + S-Acetyldihydrolipoamide | cytosol | 2.3.1.12 | RHE_RS09880 | -
glycogen synthase (ADPGlc) | ADPglucose + glycogen(n-1) ⇌ ADP + Glycogen | cytosol | 2.4.1.21 | RHE_RS18385 | -
2-Phospho-D-glycerate 2,3-phosphomutase | 2-Phospho-D-glycerate ⇌ 3-Phosphoglycerate | cytosol | 5.4.2.1, 5.4.2.11, 5.4.2.12 | RHE_RS28105 and RHE_RS00860 and RHE_RS30055 | -
ATP:3-phospho-D-glycerate 1-phosphotransferase | ATP + 3-Phosphoglycerate ⇌ ADP + 1,3-Bisphospho-D-glycerate | cytosol | 2.7.2.3 | RHE_RS17890 | -
D-Glyceraldehyde-3-phosphate:NAD+ oxidoreductase(phosphorylating) | NAD + Phosphate + Glyceraldehyde3-phosphate ⇌ NADH + H+ + 1,3-Bisphospho-D-glycerate | cytosol | 1.2.1.12, 1.2.1.59 | RHE_RS17870 | -
3-Phospho-D-glyceroyl phosphate phosphohydrolase | H2O + 1,3-Bisphospho-D-glycerate → Phosphate + H+ + 3-Phosphoglycerate | cytosol | 3.6.1.7 | RHE_RS12150 | -
D-Glyceraldehyde-3-phosphate:NADP+ oxidoreductase(phosphorylating) | NADPH + H+ + 1,3-Bisphospho-D-glycerate → NADP + Phosphate + Glyceraldehyde3-phosphate | cytosol | 1.2.1.13, 1.2.1.59 | RHE_RS17870 | -
D-glyceraldehyde-3-phosphate aldose-ketose-isomerase | Glyceraldehyde3-phosphate ⇌ Glycerone-phosphate | cytosol | 5.3.1.1 | RHE_RS11180 and RHE_RS26620 | -
Ethanol:NAD+ oxidoreductase | NAD + Ethanol ⇌ NADH + H+ + Acetaldehyde | cytosol | 1.1.1.1, 1.1.1.71 | RHE_RS14120 and RHE_RS16810 and RHE_RS29965 and RHE_RS12645 and RHE_RS23380 and RHE_RS28330 and RHE_RS30080 and RHE_RS06095 and RHE_RS23375 and RHE_RS14745 | -
Acetaldehyde:NAD+ oxidoreductase | H2O + NAD + Acetaldehyde → NADH + Acetate + 2 H+ | cytosol | 1.2.1.3, 1.2.1.5 | RHE_RS22980 and RHE_RS28500 and RHE_RS19035 and RHE_RS28300 and RHE_RS27450 and RHE_RS28190 and RHE_RS14750 | -
Acetate:CoA ligase (AMP-forming) | ATP + CoA + Acetate ⇌ PPi + AMP + Acetyl-CoA + H+ | cytosol | 6.2.1.1 | RHE_RS19290 and RHE_RS21035 and RHE_RS21025 | -
alpha-D-Glucose 1-phosphate 1,6-phosphomutase | Glucose-1-phosphate ⇌ D-glucose-6-phosphate | cytosol | 5.4.2.2, 5.4.2.5 | RHE_RS18390 | -
alpha-D-Glucose 6-phosphate ketol-isomerase | D-glucose-6-phosphate ⇌ beta-D-Glucose 6-phosphate | cytosol | 5.1.3.15, 5.3.1.9 | RHE_RS02420 | -
beta-D-Glucose 6-phosphate ketol-isomerase | beta-D-Glucose 6-phosphate ⇌ D-fructose-6-phosphate | cytosol | 5.3.1.9 | RHE_RS02420 | -
ATP:beta-D-glucose 6-phosphotransferase | ATP + beta-D-Glucose ⇌ ADP + H+ + beta-D-Glucose 6-phosphate | cytosol | 2.7.1.1, 2.7.1.2 | RHE_RS00875 | -
D-glucose 1-epimerase | D-Glucose ⇌ beta-D-Glucose | cytosol | 5.1.3.3 | RHE_RS20620 | -

Genes: RHE_RS00190, RHE_RS09870, RHE_RS09875, RHE_RS18105, RHE_RS17870, RHE_RS22980, RHE_RS28500, RHE_RS19035, RHE_RS28300, RHE_RS27450, RHE_RS28190, RHE_RS14750, RHE_RS02420, RHE_RS09430, RHE_RS16015, RHE_RS02155, RHE_RS11180, RHE_RS26620, RHE_RS18385, RHE_RS09880, RHE_RS00875, RHE_RS17890, RHE_RS28105, RHE_RS00860, RHE_RS30055, RHE_RS12150, RHE_RS14120, RHE_RS16810, RHE_RS29965, RHE_RS12645, RHE_RS23380, RHE_RS28330, RHE_RS30080, RHE_RS06095, RHE_RS23375, RHE_RS14745, RHE_RS14270, RHE_RS28765, RHE_RS14265, RHE_RS09860, RHE_RS19290, RHE_RS21035, RHE_RS21025, RHE_RS18390, RHE_RS20620

Subsystem: Glycolysis / Gluconeogenesis